Sulfur cycle - Comamonas endophytica
KEGG pathway cenp01320
Organism: Comamonas endophytica (Prokaryotes > Bacteria > Betaproteobacteria > Comamonas)
The steps and any description are KEGG's general ones. This genome's genes are matched to them by orthology.
Class: Pathway map

Sulfur is one of the six most common chemical elements CHNOPS that constitute living organisms. This map shows a biogeochemical cycle of sulfur compounds and how different microorganisms are responsible for chemical transformations under different environments including atmospheric, hydrospheric and lithospheric environments. Details of chemical reactions and responsible enzymes are shown in map00920 for Sulfur metabolism. Here chemical transformations are represented by KEGG modules, including sulfur reduction from elemental sulfur to hydrogen sulfide by sulfur-reducing bacteria and archaea, sulfide oxidation from hydrogen sulfide to elemental sulfur by sulfur-oxidizing phototrophs, sulfur oxidataion from thiosulfate to sulfate by sulfur-oxidizing chemotrophs, dissimilatory sulfate reduction by sulfate-reducing bacteria and archaea, and assimilatory sulfate reduction by both prokaryotes and eukaryotes excluding animals.

Assimilatory sulfate reduction, sulfate => H2S (module M00176, partly present):
1) Sulfate => Adenylyl sulfate. ATP + Sulfate <=> Diphosphate + Adenylyl sulfate (R00529, EC 2.7.7.4). Catalysed by sulfate adenylyltransferase subunit 1: M9799_00975; sulfate adenylyltransferase subunit 2: cysD (M9799_00970).
2) Adenylyl sulfate => 3'-Phosphoadenylyl sulfate. ATP + Adenylyl sulfate <=> ADP + 3'-Phosphoadenylyl sulfate (R00509, EC 2.7.1.25). Catalysed by adenylylsulfate kinase: cysC (M9799_15285), cysC (M9799_19290).
3) 3'-Phosphoadenylyl sulfate => Sulfite. Thioredoxin + 3'-Phosphoadenylyl sulfate <=> Thioredoxin disulfide + Sulfite + Adenosine 3',5'-bisphosphate (R02021, EC 1.8.4.8). Catalysed by phosphoadenosine phosphosulfate reductase: M9799_00965.
4) Sulfite => Hydrogen sulfide. Hydrogen sulfide + 3 NADP+ + 3 H2O <=> Sulfite + 3 NADPH + 3 H+ (R00858, EC 1.8.1.2). Catalysed by sulfite reductase (NADPH) hemoprotein beta-component: M9799_00955.

Further reactions:
* Hydrogen sulfide => L-Cysteine. O-Acetyl-L-serine + Hydrogen sulfide <=> L-Cysteine + Acetate (R00897, EC 2.5.1.47). Catalysed by cysteine synthase: cysK (M9799_10560).

Modules complete in this genome:
* Cysteine biosynthesis, serine => cysteine (M00021)
